Latilactobacillus_curvatus_ELA204093_testmultiplegenomes (TheMEMOLab/SalmonMicrobialGenomeAtlas_SMGA): Pyruvate metabolism
Organism: Latilactobacillus curvatus
6 reactions and 8 genes.
The model file names no subsystems; reactions are grouped by the subsystem or pathway that their identifiers have in BiGG, VMH, KEGG or MetaCyc, so a group may be only a fragment of its pathway.

1. S malate NAD plus oxidoreductase decarboxylating (R_rxn00159), EC 1.1.1.38, 1.1.1.39
   NAD+ + L-Malate -> Pyruvate + CO2 + NADH  (cytosol)
   Genes: Latilactobacillus_curvatus_ELA204093__testmultiplegenomes.RAST.CDS.824

2. Pyruvate oxygen 2 oxidoreductase phosphorylating (R_rxn00152), EC 1.2.3.3
   Phosphate + H+ + O2 + Pyruvate -> Hydrogen peroxide + CO2 + Acetyl phosphate  (cytosol)
   Genes: Latilactobacillus_curvatus_ELA204093__testmultiplegenomes.RAST.CDS.1542 or Latilactobacillus_curvatus_ELA204093__testmultiplegenomes.RAST.CDS.284 or Latilactobacillus_curvatus_ELA204093__testmultiplegenomes.RAST.CDS.7

3. Acetyl phosphate phosphohydrolase (R_rxn00227), EC 3.6.1.7
   H2O + Acetyl phosphate -> Phosphate + H+ + Acetate  (cytosol)
   Genes: Latilactobacillus_curvatus_ELA204093__testmultiplegenomes.RAST.CDS.1743

4. Acetyl CoA formate C acetyltransferase (R_rxn00157), EC 2.3.1.54
   Pyruvate + CoA -> Acetyl-CoA + Formate  (cytosol)
   Genes: Latilactobacillus_curvatus_ELA204093__testmultiplegenomes.RAST.CDS.1299

5. Lactate NAD plus oxidoreductase (R_rxn00500), EC 1.1.1.28
   NAD+ + D-Lactate <-> H+ + Pyruvate + NADH  (cytosol)
   Genes: Latilactobacillus_curvatus_ELA204093__testmultiplegenomes.RAST.CDS.1594

6. S Lactoylglutathione methylglyoxal lyase isomerizing (R_rxn01834), EC 4.4.1.5
   lgt_S <-> Reduced glutathione + Methylglyoxal  (cytosol)
   Genes: Latilactobacillus_curvatus_ELA204093__testmultiplegenomes.RAST.CDS.1084